Oleic Acid Oxidation (SMP0473667)

Organism: Escherichia coli IAI1
Category: Metabolite Pathway / Metabolic
Propagated by homology from SMP0002039

Description
The process of oleic acid B-oxidation starts with a 2-trans,5-cis-tetradecadienoyl-CoA that can be either be processed by an enoyl-CoA hydratase by interacting with a water molecules resulting in a 3-hydroxy-5-cis-tetradecenoyl-CoA, which can be oxidized in the fatty acid beta-oxidation. On the other hand 2-trans,5-cis-tetradecadienoyl-CoA can become a 3-trans,5-cis-tetradecadienoyl-CoA through a isomerase. This results interact with a water molecule through a acyl-CoA thioesterase resulting in a hydrogen ion, a coenzyme A and a 3,5-tetradecadienoate

References
PMID 19165319, PMID 19684132, PMID 9278503, PMID 16738553